Path2Models BMID000000140211: Glycolysis / Gluconeogenesis
Organism: Pelagibacter sp. (strain IMCC9063)
27 reactions and 34 genes.
The model assigns no subsystems; reactions are grouped by the KEGG pathway of their KEGG reaction, so a group may be only a fragment of its pathway. Arrows are two-way because the pipeline did not curate directions.

- D-fructofuranose 1,6-bisphosphate(4-) ⇌ D-glyceraldehyde 3-phosphate + glycerone phosphate in the intracellular. D-fructose-1,6-bisphosphate D-glyceraldehyde-3-phosphate-lyase (glycerone-phosphate-forming) (EC 4.1.2.13), encoded by SAR11G3_01433 or MetaCyc_GHAA_1468_MONOMER.
- H(+) + NADH(2-) + 3-phosphonato-D-glyceroyl phosphate(4-) ⇌ D-glyceraldehyde 3-phosphate + NAD(+) + phosphate in the intracellular. D-glyceraldehyde-3-phosphate:NAD+ oxidoreductase (phosphorylating) (EC 1.2.1.12, 1.2.1.13, 1.2.1.59), encoded by SAR11G3_01431 or MetaCyc_GHAA_1466_MONOMER.
- glycerone phosphate ⇌ D-glyceraldehyde 3-phosphate in the intracellular. D-glyceraldehyde-3-phosphate aldose-ketose-isomerase (EC 5.3.1.1), encoded by SAR11G3_01058 or MetaCyc_GHAA_1077_MONOMER.
- H(+) + 3-phosphonato-D-glyceroyl phosphate(4-) + NADPH ⇌ NADP(+) + D-glyceraldehyde 3-phosphate + phosphate in the intracellular. D-glyceraldehyde-3-phosphate:NADP+ oxidoreductase (phosphorylating) (EC 1.2.1.13, 1.2.1.59), encoded by SAR11G3_01431.
- H(+) + NADH(2-) + Enzyme N6-(lipoyl)lysine ⇌ dihydrolipoylprotein + NAD(+) in the intracellular. enzyme N6-(dihydrolipoyl)lysine:NAD+ oxidoreductase (EC 1.8.1.4), encoded by SAR11G3_00482 or SAR11G3_00480 or SAR11G3_00481 or SAR11G3_00254 or SAR11G3_00621 or SAR11G3_00622.
- dihydrolipoylprotein + acetyl-CoA(4-) ⇌ CoA + [Dihydrolipoyllysine-residue acetyltransferase] S-acetyldihydrolipoyllysine in the intracellular. acetyl-CoA:enzyme N6-(dihydrolipoyl)lysine S-acetyltransferase (EC 2.3.1.12), encoded by SAR11G3_00621 or SAR11G3_00254 or SAR11G3_00482 or SAR11G3_00622.
- H(+) + [Dihydrolipoyllysine-residue acetyltransferase] S-acetyldihydrolipoyllysine + Thiamine diphosphate ⇌ 2-Hydroxyethyl-ThPP + Enzyme N6-(lipoyl)lysine in the intracellular. R03270 (EC 1.2.4.1), encoded by SAR11G3_00254 or SAR11G3_00622 or SAR11G3_00482 or SAR11G3_00621.
- H(+) + H(+) + pyruvate + Thiamine diphosphate ⇌ CO(2) + 2-Hydroxyethyl-ThPP in the intracellular. pyruvate:thiamin diphosphate acetaldehydetransferase (decarboxylating) (EC 1.2.4.1, 2.2.1.6, 4.1.1.1), encoded by SAR11G3_00254 or SAR11G3_00622 or SAR11G3_00002 or SAR11G3_00003 or SAR11G3_00482 or SAR11G3_00621 or MetaCyc_GHAA_262_MONOMER or MetaCyc_GHAA_633_MONOMER.
- H(+) + CO(2) + reduced ferredoxin + acetyl-CoA(4-) ⇌ CoA + oxidized ferredoxin + pyruvate in the intracellular. pyruvate:ferredoxin 2-oxidoreductase (CoA-acetylating) (EC 1.2.7.-, 1.2.7.1), encoded by SAR11G3_00254 or SAR11G3_00482 or SAR11G3_00621 or SAR11G3_00622.
- pyruvate + ATP ⇌ H(+) + ADP + phosphoenolpyruvate in the intracellular. ATP:pyruvate 2-O-phosphotransferase (EC 2.7.1.40), encoded by SAR11G3_00943.
- H2O + phosphoenolpyruvate ⇌ 2-phospho-D-glycerate in the intracellular. 2-phospho-D-glycerate hydro-lyase (phosphoenolpyruvate-forming) (EC 4.2.1.11), encoded by SAR11G3_01062 or MetaCyc_GHAA_1081_MONOMER.
- 3-phospho-D-glycerate ⇌ 2-phospho-D-glycerate in the intracellular. 2-Phospho-D-glycerate 2,3-phosphomutase (EC 5.4.2.1, 5.4.2.4), encoded by SAR11G3_00302 or MetaCyc_GHAA_593_MONOMER or MetaCyc_GHAA_310_MONOMER.
- CO(2) + ADP + phosphoenolpyruvate ⇌ ATP + oxaloacetate in the intracellular. ATP:oxaloacetate carboxy-lyase (transphosphorylating;phosphoenolpyruvate-forming) (EC 4.1.1.49), no gene assigned.
- H(+) + NADH(2-) + pyruvate ⇌ (S)-lactate + NAD(+) in the intracellular. (S)-Lactate:NAD+ oxidoreductase (EC 1.1.1.27), encoded by SAR11G3_00448 or MetaCyc_GHAA_486_MONOMER.
- H(+) + NADH(2-) + acetaldehyde ⇌ ethanol + NAD(+) in the intracellular. ethanol:NAD+ oxidoreductase (EC 1.1.1.1, 1.1.1.6, 1.1.1.71, 1.1.1.78), no gene assigned.
- H2O + acetaldehyde + NAD(+) ⇌ 2 H(+) + NADH(2-) + acetate in the intracellular. Acetaldehyde:NAD+ oxidoreductase (EC 1.17.1.4, 1.2.1.18, 1.2.1.19, 1.2.1.21, 1.2.1.22, 1.2.1.24, 1.2.1.28, 1.2.1.3, 1.2.1.31, 1.2.1.32, 1.2.1.36, 1.2.1.39, 1.2.1.41, 1.2.1.46, 1.2.1.47, 1.2.1.48, 1.2.1.5, 1.2.1.69, 1.2.1.8, 1.5.1.12), no gene assigned.
- diphosphate(3-) + AMP + acetyl-CoA(4-) ⇌ CoA + acetate + ATP in the intracellular. Acetate:CoA ligase (AMP-forming) (EC 6.2.1.1), encoded by SAR11G3_00377 or MetaCyc_GHAA_385_MONOMER or MetaCyc_GHAA_909_MONOMER.
- CoA + acetate + ATP ⇌ acetyl-CoA(4-) + ADP + phosphate in the intracellular. Acetate:CoA ligase (ADP-forming) (EC 6.2.1.13), encoded by SAR11G3_00377.
- H2O + D-fructofuranose 1,6-bisphosphate(4-) ⇌ beta-D-fructofuranose 6-phosphate(2-) + phosphate in the intracellular. D-Fructose-1,6-bisphosphate 1-phosphohydrolase (EC 3.1.3.11), encoded by SAR11G3_01122 or MetaCyc_GHAA_1146_MONOMER.
- beta-D-fructofuranose 6-phosphate(2-) ⇌ alpha-D-glucose 6-phosphate(2-) in the intracellular. alpha-D-Glucose 6-phosphate ketol-isomerase (EC 5.3.1.9), encoded by SAR11G3_00650 or MetaCyc_GHAA_664_MONOMER.
- alpha-D-glucose 6-phosphate(2-) ⇌ alpha-D-glucose 1-phosphate(2-) in the intracellular. alpha-D-Glucose 1-phosphate 1,6-phosphomutase (EC 5.4.2.10, 5.4.2.2, 5.4.2.5, 5.4.2.6, 5.4.2.8), encoded by SAR11G3_01287.
- alpha-D-glucose 6-phosphate(2-) ⇌ beta-D-glucose 6-phosphate(2-) in the intracellular. alpha-D-Glucose 6-phosphate ketol-isomerase (EC 5.1.3.15, 5.3.1.9), encoded by SAR11G3_00650.
- beta-D-fructofuranose 6-phosphate(2-) ⇌ beta-D-glucose 6-phosphate(2-) in the intracellular. D-glucose-6-phosphate aldose-ketose-isomerase (EC 5.3.1.9), encoded by SAR11G3_00650 or MetaCyc_GHAA_664_MONOMER.
- H(+) + D-fructofuranose 1,6-bisphosphate(4-) + ADP ⇌ ATP + beta-D-fructofuranose 6-phosphate(2-) in the intracellular. ATP:D-fructose-6-phosphate 1-phosphotransferase (EC 2.7.1.11), encoded by SAR11G3_01122.
- H(+) + AMP + D-fructofuranose 1,6-bisphosphate(4-) ⇌ ADP + beta-D-fructofuranose 6-phosphate(2-) in the intracellular. ADP:D-fructose-6-phosphate 1-phosphotransferase (EC 2.7.1.146), encoded by SAR11G3_01122.
- 3-phosphonato-D-glyceroyl phosphate(4-) + ADP ⇌ 3-phospho-D-glycerate + ATP in the intracellular. ATP:3-phospho-D-glycerate 1-phosphotransferase (EC 2.7.2.3), encoded by SAR11G3_01432 or MetaCyc_GHAA_1467_MONOMER.
- beta-D-glucose ⇌ alpha-D-glucose in the intracellular. D-glucose 1-epimerase (EC 5.1.3.3), no gene assigned.

Genes: SAR11G3_01433, MetaCyc_GHAA_1468_MONOMER, SAR11G3_00254, SAR11G3_00622, SAR11G3_00002, SAR11G3_00003, SAR11G3_00482, SAR11G3_00621, MetaCyc_GHAA_262_MONOMER, MetaCyc_GHAA_633_MONOMER, SAR11G3_01062, MetaCyc_GHAA_1081_MONOMER, SAR11G3_00302, MetaCyc_GHAA_593_MONOMER, MetaCyc_GHAA_310_MONOMER, SAR11G3_01431, MetaCyc_GHAA_1466_MONOMER, SAR11G3_01058, MetaCyc_GHAA_1077_MONOMER, SAR11G3_01122, MetaCyc_GHAA_1146_MONOMER, SAR11G3_00650, MetaCyc_GHAA_664_MONOMER, SAR11G3_01287, SAR11G3_00480, SAR11G3_00481, SAR11G3_01432, MetaCyc_GHAA_1467_MONOMER, SAR11G3_00377, MetaCyc_GHAA_385_MONOMER, MetaCyc_GHAA_909_MONOMER, SAR11G3_00943, SAR11G3_00448, MetaCyc_GHAA_486_MONOMER